One subsystem of 1807752.0 (lanl/friendlyNets), a genome-scale metabolic model of Bacteroidales bacterium H4: 7 reactions and 8 genes.
The model file names no subsystems; reactions are grouped by the subsystem or pathway that their identifiers have in BiGG, VMH, KEGG or MetaCyc, so a group may be only a fragment of its pathway.

1. ATP:D-tagatose-6-phosphate 1-phosphotransferase, EC 2.7.1.11, 2.7.1.144, 2.7.1.56
   D-Tagatose 6-phosphate + ATP => D-Tagatose 1,6-biphosphate + ADP + H+  (cytosol)
   Genes: MDA3821417.1 or MDA3823722.1 or MDA3822058.1

2. UDPglucose 4-epimerase, EC 5.1.3.2
   UDP-glucose <=> UDP-galactose  (cytosol)
   Genes: MDA3821081.1

3. a-galactosidase (stachyose), EC 3.2.1.22
   Stachyose + H2O => Galactose + Melitose  (cytosol)
   Genes: MDA3821347.1 or MDA3821156.1

4. melibiose galactohydrolase, EC 3.2.1.22
   Melibiose + H2O <=> D-Glucose + Galactose  (cytosol)
   Genes: MDA3821347.1 or MDA3821156.1

5. ATP:D-galactose 1-phosphotransferase, EC 2.7.1.6
   ATP + Galactose => D-Galactose 1-phosphate + ADP + H+  (cytosol)
   Genes: MDA3823333.1 or MDA3823677.1

6. Raffinose galactohydrolase, EC 3.2.1.22
   Melitose + H2O => Sucrose + Galactose  (cytosol)
   Genes: MDA3821347.1 or MDA3821156.1

7. rxn03838, EC 3.2.1.22
   Manninotriose + H2O => Galactose + Melibiose  (cytosol)
   Genes: MDA3821347.1 or MDA3821156.1

Genes: MDA3821417.1, MDA3823722.1, MDA3822058.1, MDA3821081.1, MDA3821347.1, MDA3821156.1, MDA3823333.1, MDA3823677.1

Subsystem: Galactose metabolism